Gallimonas_sp944367465_corn_gapFilled_adapted (ParkinsonLab/Chicken_microbiome): dimethyl sulfide biosynthesis from methionine
Organism: an organism or community that the file does not name
4 reactions and 1 gene.

1. L-methionine methanethiol-lyase (deaminating;2-oxobutanoate-forming) (rxn00456_c0), EC 4.4.1.11
   H2O + L-Methionine => NH3 + MTTL + 2-Oxobutyrate  (cytosol)
   Genes: k141_439_6373_7635

2. Selenomethionine methanethiol-lyase (deaminating) (rxn03263_c0), EC 4.4.1.11
   H2O + Selenomethionine <=> NH3 + 2-Oxobutyrate + Methaneselenol  (cytosol)
   Genes: k141_439_6373_7635

3. L-methionine methanethiol-lyase (rxn14359_c0), EC 4.4.1.11
   L-Methionine <=> MTTL + 2-Aminobut-2-enoate  (cytosol)
   Genes: k141_439_6373_7635

4. 2-Aminobut-2-enoate aminohydrolase (spontaneous) (rxn14167_c0), EC 4.4.1.11
   H2O + 2-Aminobut-2-enoate => NH3 + 2-Oxobutyrate  (cytosol)
   Genes: k141_439_6373_7635